One subsystem of Roseibacterium-elongatum (paromita98/RECONSTRUCTION-OF-GENOME-SCALE-METABOLIC-MODEL), a genome-scale metabolic model of Roseicyclus elongatus: 42 reactions and 10 genes.

reaction | equation | compartment | EC | gene rule | PMID
ATP:D-glucose 6-phosphotransferase | D-Glucose + ATP -> H+ + ADP + D-glucose-6-phosphate | cytosol | 2.7.1.1, 2.7.1.2 | - | -
D-glucose-6-phosphate aldose-ketose-isomerase | D-glucose-6-phosphate <-> D-fructose-6-phosphate | cytosol | 5.3.1.9 | NZ_CP004372_1_2918355_2916823 | -
ATP:D-fructose-6-phosphate 1-phosphotransferase | ATP + D-fructose-6-phosphate -> H+ + ADP + D-fructose-1,6-bisphosphate | cytosol | 2.7.1.11 | - | -
D-fructose-1,6-bisphosphate D-glyceraldehyde-3-phosphate-lyase (glycerone-phosphate-forming) | D-fructose-1,6-bisphosphate <-> Glycerone-phosphate + Glyceraldehyde3-phosphate | cytosol | 4.1.2.13, 4.1.2.7 | NZ_CP004372_1_2376850_2375984 | -
D-glyceraldehyde-3-phosphate aldose-ketose-isomerase | Glyceraldehyde3-phosphate <-> Glycerone-phosphate | cytosol | 5.3.1.1 | NZ_CP004372_1_2517316_2516576 | -
Sedoheptulose 1,7-bisphosphate D-glyceraldehyde-3-phosphate-lyase | Sedoheptulose 1,7-bisphosphate <-> Glycerone-phosphate + D-Erythrose4-phosphate | cytosol | 4.1.2.13, 4.1.2.7 | NZ_CP004372_1_2376850_2375984 | -
D-Fructose 1-phosphate D-glyceraldehyde-3-phosphate-lyase | D-fructose-1-phosphate <-> Glycerone-phosphate + D-Glyceraldehyde | cytosol | 4.1.2.13, 4.1.2.7 | NZ_CP004372_1_2376850_2375984 | -
beta-D-fructose-1,6-bisphosphate D-glyceraldehyde-3-phosphate-lyase (glycerone-phosphate-forming) | 1,6-di-O-phosphonato-beta-D-fructofuranose <-> Glycerone-phosphate + Glyceraldehyde3-phosphate | cytosol | 4.1.2.13, 4.1.2.7 | NZ_CP004372_1_2376850_2375984 | -
D-Glyceraldehyde-3-phosphate:NAD+ oxidoreductase(phosphorylating) | Phosphate + NAD + Glyceraldehyde3-phosphate <-> H+ + NADH + 1,3-Bisphospho-D-glycerate | cytosol | 1.2.1.12 | NZ_CP004372_1_2380968_2379979 or NZ_CP004372_1_2384743_2383748 or NZ_CP004372_1_3323802_3322834 or NZ_CP004372_1_562594_561608 | -
ATP:3-phospho-D-glycerate 1-phosphotransferase | ATP + 3-Phosphoglycerate <-> ADP + 1,3-Bisphospho-D-glycerate | cytosol | 2.7.2.3 | NZ_CP004372_1_2379830_2378658 | -
CTP:D-fructose-6-phosphate 1-phosphotransferase | CTP + D-fructose-6-phosphate -> H+ + CDP + D-fructose-1,6-bisphosphate | cytosol | 2.7.1.11 | - | -
CTP:pyruvate 2-O-phosphotransferase | H+ + Phosphoenolpyruvate + CDP -> Pyruvate + CTP | cytosol | 2.7.1.40 | - | -
CTP:Sedoheptulose 7-phosphate 1-phosphotransferase | CTP + Sedoheptulose7-phosphate -> H+ + CDP + Sedoheptulose 1,7-bisphosphate | cytosol | 2.7.1.11 | - | -
CTP:D-Tagatose 6-phosphate 1-phosphotransferase | CTP + D-Tagatose 6-phosphate -> H+ + CDP + D-Tagatose 1,6-biphosphate | cytosol | 2.7.1.11 | - | -
CTP:D-fructose-6-phosphate 1-phosphotransferase | CTP + 6-O-phosphonato-beta-D-fructofuranose -> H+ + CDP + 1,6-di-O-phosphonato-beta-D-fructofuranose | cytosol | 2.7.1.11 | - | -
UTP:D-fructose-6-phosphate 1-phosphotransferase | UTP + D-fructose-6-phosphate -> H+ + UDP + D-fructose-1,6-bisphosphate | cytosol | 2.7.1.11 | - | -
ITP:D-fructose-6-phosphate 1-phosphotransferase | ITP + D-fructose-6-phosphate -> H+ + IDP + D-fructose-1,6-bisphosphate | cytosol | 2.7.1.11 | - | -
ITP:pyruvate 2-O-phosphotransferase | H+ + Phosphoenolpyruvate + IDP -> Pyruvate + ITP | cytosol | 2.7.1.40 | - | -
ITP:Sedoheptulose 7-phosphate 1-phosphotransferase | ITP + Sedoheptulose7-phosphate -> H+ + IDP + Sedoheptulose 1,7-bisphosphate | cytosol | 2.7.1.11 | - | -
ITP:D-Tagatose 6-phosphate 1-phosphotransferase | ITP + D-Tagatose 6-phosphate -> H+ + IDP + D-Tagatose 1,6-biphosphate | cytosol | 2.7.1.11 | - | -
ITP:D-fructose-6-phosphate 1-phosphotransferase | ITP + 6-O-phosphonato-beta-D-fructofuranose -> H+ + IDP + 1,6-di-O-phosphonato-beta-D-fructofuranose | cytosol | 2.7.1.11 | - | -
beta-D-Glucose 6-phosphate ketol-isomerase | beta-D-Glucose 6-phosphate <-> D-fructose-6-phosphate | cytosol | 5.3.1.9 | NZ_CP004372_1_2918355_2916823 | -
alpha-D-Glucose 6-phosphate ketol-isomerase | D-glucose-6-phosphate <-> beta-D-Glucose 6-phosphate | cytosol | 5.3.1.9 | NZ_CP004372_1_2918355_2916823 | -
2-phospho-D-glycerate hydro-lyase (phosphoenolpyruvate-forming) | 2-Phospho-D-glycerate <-> H2O + Phosphoenolpyruvate | cytosol | 4.2.1.11 | NZ_CP004372_1_2459200_2457929 | -
ATP:pyruvate 2-O-phosphotransferase | H+ + ADP + Phosphoenolpyruvate -> Pyruvate + ATP | cytosol | 2.7.1.40 | - | -
GTP:pyruvate 2-O-phosphotransferase | H+ + Phosphoenolpyruvate + GDP -> Pyruvate + GTP | cytosol | 2.7.1.40 | - | -
UTP:pyruvate 2-O-phosphotransferase | H+ + UDP + Phosphoenolpyruvate -> Pyruvate + UTP | cytosol | 2.7.1.40 | - | -
UTP:Sedoheptulose 7-phosphate 1-phosphotransferase | UTP + Sedoheptulose7-phosphate -> H+ + UDP + Sedoheptulose 1,7-bisphosphate | cytosol | 2.7.1.11 | - | -
UTP:D-Tagatose 6-phosphate 1-phosphotransferase | UTP + D-Tagatose 6-phosphate -> H+ + UDP + D-Tagatose 1,6-biphosphate | cytosol | 2.7.1.11 | - | -
UTP:D-fructose-6-phosphate 1-phosphotransferase | UTP + 6-O-phosphonato-beta-D-fructofuranose -> H+ + UDP + 1,6-di-O-phosphonato-beta-D-fructofuranose | cytosol | 2.7.1.11 | - | -
dATP:pyruvate 2-O-phosphotransferase | H+ + Phosphoenolpyruvate + dADP -> Pyruvate + dATP | cytosol | 2.7.1.40 | - | -
dGTP:pyruvate 2-O-phosphotransferase | H+ + Phosphoenolpyruvate + dGDP -> Pyruvate + dGTP | cytosol | 2.7.1.40 | - | -
NTP:pyruvate O2-phosphotransferase | H+ + Phosphoenolpyruvate + NDP -> Pyruvate + NTP | cytosol | 2.7.1.40 | - | -
2,3-bisphospho-D-glycerate 2-phosphohydrolase | H2O + DPG -> Phosphate + 2 H+ + 3-Phosphoglycerate | cytosol | 5.4.2.11, 3.1.3.13 | - | -
2-Phospho-D-glycerate 2,3-phosphomutase | 2-Phospho-D-glycerate <-> 3-Phosphoglycerate | cytosol | 5.4.2.12 | NZ_CP004372_1_930346_931866 | -
ATP:beta-D-glucose 6-phosphotransferase | beta-D-Glucose + ATP -> H+ + ADP + beta-D-Glucose 6-phosphate | cytosol | 2.7.1.1, 2.7.1.2 | - | -
ATP:Sedoheptulose 7-phosphate 1-phosphotransferase | ATP + Sedoheptulose7-phosphate -> H+ + ADP + Sedoheptulose 1,7-bisphosphate | cytosol | 2.7.1.11 | - | -
ATP:D-tagatose-6-phosphate 1-phosphotransferase | ATP + D-Tagatose 6-phosphate -> H+ + ADP + D-Tagatose 1,6-biphosphate | cytosol | 2.7.1.11 | - | -
3-Phospho-D-erythronate hydro-lyase | 3-Phospho-D-erythronate <-> H2O + Phosphoenol-4-deoxy-3-tetrulosonate | cytosol | 4.2.1.11 | NZ_CP004372_1_2459200_2457929 | -
ATP:alpha-D-glucose 6-phosphotransferase | ATP + ALPHA-D-GLUCOSE -> H+ + ADP + 6-O-phosphonato-alpha-D-glucopyranose | cytosol | 2.7.1.1, 2.7.1.2 | - | -
alpha-D-Glucose 6-phosphate ketol-isomerase | 6-O-phosphonato-alpha-D-glucopyranose <-> 6-O-phosphonato-beta-D-fructofuranose | cytosol | 5.3.1.9 | NZ_CP004372_1_2918355_2916823 | -
ATP:D-fructose-6-phosphate 1-phosphotransferase | ATP + 6-O-phosphonato-beta-D-fructofuranose -> H+ + ADP + 1,6-di-O-phosphonato-beta-D-fructofuranose | cytosol | 2.7.1.11 | - | -

Genes: NZ_CP004372_1_2459200_2457929, NZ_CP004372_1_2918355_2916823, NZ_CP004372_1_2517316_2516576, NZ_CP004372_1_2380968_2379979, NZ_CP004372_1_2384743_2383748, NZ_CP004372_1_3323802_3322834, NZ_CP004372_1_562594_561608, NZ_CP004372_1_2376850_2375984, NZ_CP004372_1_2379830_2378658, NZ_CP004372_1_930346_931866

Subsystem: glycolysis III (from glucose)